Tyrosine metabolism in Staphylococcus aureus M0628
Subsystem of AGORA2 Staphylococcus aureus M0628, a genome-scale metabolic model of Staphylococcus aureus M0628, version 2.01. It holds 3 reactions and 4 genes.

1. prephenate dehydrogenase, EC 1.3.1.12
   Nicotinamide adenine dinucleotide + Prephenate → 3-(4-hydroxyphenyl)pyruvate + Carbon dioxide + Nicotinamide adenine dinucleotide - reduced  (cytosol)
   Genes: 1158461.3.787_15.peg
   MetaNetX MNXR4402

2. Tyrosine Transaminase, EC 2.6.1.1, 2.6.1.5, 2.6.1.57, 2.6.1.9
   2-Oxoglutarate + L-tyrosine ⇌ 3-(4-hydroxyphenyl)pyruvate + L-glutamate  (cytosol)
   Genes: 1158461.3.1419_21.peg or 1158461.3.241_17.peg
   KEGG R00734; MetaNetX MNXR105000

3. PrephenateNADP+ oxidoreductase(decarboxylating), EC 1.3.1.13
   Nicotinamide adenine dinucleotide phosphate + Prephenate → 3-(4-hydroxyphenyl)pyruvate + Carbon dioxide + Nicotinamide adenine dinucleotide phosphate - reduced  (cytosol)
   Genes: U5C_RS07920
   MetaNetX MNXR4403

Genes: 1158461.3.787_15.peg, U5C_RS07920, 1158461.3.1419_21.peg, 1158461.3.241_17.peg